One subsystem of AGORA2 Escherichia coli BCE030 MS 09, a genome-scale metabolic model of Escherichia coli BCE030 MS 09, version 2.01: 583 reactions and 114 genes.

reaction | equation | compartment | EC | gene rule | PMID
Demand for ATP, Cytosolic | ATP + Water → ADP + proton + hydrogenphosphate | cytosol | - | - | -
DNA replication | → DNA replication | cytosol | - | (ECBCE030MS09_RS17445 or WP_001355506.1) and ECBCE030MS09_RS21655 and ECBCE030MS09_RS22970 and ECBCE030MS09_RS04755 and (ECBCE030MS09_RS12985 or WP_001281218.1) and (ECBCE030MS09_RS05295 or WP_000072067.1) and unknown gene and (ECBCE030MS09_RS08625 or WP_000918827.1 or ECBCE030MS09_RS05605) and ECBCE030MS09_RS05285 and ECBCE030MS09_RS05280 and unknown gene and ECBCE030MS09_RS12155 and ECBCE030MS09_RS08790 and unknown genes and ECBCE030MS09_RS08840 and (WP_000290828.1 or ECBCE030MS09_RS29725 or ECBCE030MS09_RS03620 or ECBCE030MS09_RS01080) and unknown genes and ECBCE030MS09_RS04175 and ECBCE030MS09_RS20885 and ECBCE030MS09_RS18435 and unknown gene | -
Protein biosynthesis | → Protein biosynthesis | cytosol | - | ECBCE030MS09_RS07455 and ECBCE030MS09_RS14815 and ECBCE030MS09_RS23045 and ECBCE030MS09_RS07445 and ECBCE030MS09_RS07525 and ECBCE030MS09_RS10940 and ECBCE030MS09_RS08040 and ECBCE030MS09_RS07495 and ECBCE030MS09_RS11670 and ECBCE030MS09_RS07555 and ECBCE030MS09_RS08035 and ECBCE030MS09_RS03975 and ECBCE030MS09_RS18485 and ECBCE030MS09_RS20875 and ECBCE030MS09_RS07470 and ECBCE030MS09_RS07440 and (WP_001300269.1 or ECBCE030MS09_RS07600 or ECBCE030MS09_RS29345 or WP_000004473.1) and ECBCE030MS09_RS15575 and ECBCE030MS09_RS07505 and ECBCE030MS09_RS07130 and ECBCE030MS09_RS22950 and ECBCE030MS09_RS06075 and ECBCE030MS09_RS07545 and ECBCE030MS09_RS0125870 and ECBCE030MS09_RS07510 and ECBCE030MS09_RS07520 and ECBCE030MS09_RS05685 and ECBCE030MS09_RS07460 and ECBCE030MS09_RS07515 and ECBCE030MS09_RS19455 and ECBCE030MS09_RS07570 and ECBCE030MS09_RS07490 and ECBCE030MS09_RS15590 and unknown gene and ECBCE030MS09_RS02920 and ECBCE030MS09_RS02915 and ECBCE030MS09_RS07450 and ECBCE030MS09_RS07335 and ECBCE030MS09_RS10925 and ECBCE030MS09_RS02635 and ECBCE030MS09_RS12220 and ECBCE030MS09_RS07340 and unknown genes and ECBCE030MS09_RS07535 and ECBCE030MS09_RS04170 and ECBCE030MS09_RS15585 and ECBCE030MS09_RS16090 and ECBCE030MS09_RS07530 and ECBCE030MS09_RS07560 and ECBCE030MS09_RS07480 and ECBCE030MS09_RS03980 and ECBCE030MS09_RS08630 and ECBCE030MS09_RS15570 and ECBCE030MS09_RS10655 and ECBCE030MS09_RS21375 and ECBCE030MS09_RS07845 and ECBCE030MS09_RS13545 and ECBCE030MS09_RS06070 and ECBCE030MS09_RS0123920 and unknown gene and ECBCE030MS09_RS23745 and ECBCE030MS09_RS02925 and ECBCE030MS09_RS05680 and ECBCE030MS09_RS03985 and ECBCE030MS09_RS07475 and ECBCE030MS09_RS15580 and ECBCE030MS09_RS19270 and ECBCE030MS09_RS05275 and ECBCE030MS09_RS07850 and ECBCE030MS09_RS14755 and ECBCE030MS09_RS08140 and ECBCE030MS09_RS07485 and ECBCE030MS09_RS07550 and ECBCE030MS09_RS07465 and ECBCE030MS09_RS07500 and (ECBCE030MS09_RS09760 or ECBCE030MS09_RS00760) | -
RNA transcription | → RNA transcription | cytosol | - | ECBCE030MS09_RS12500 and unknown gene and ECBCE030MS09_RS08675 and (ECBCE030MS09_RS05270 or WP_000239730.1) and ECBCE030MS09_RS11405 and (WP_000437375.1 or ECBCE030MS09_RS08620) and ECBCE030MS09_RS10935 and unknown gene and ECBCE030MS09_RS03970 and unknown gene and ECBCE030MS09_RS07565 and (WP_001416904.1 or ECBCE030MS09_RS08120) and ECBCE030MS09_RS03965 | -
Boundary reactions, cytosol, leaves the system: 4-Hydroxy-benzyl alcohol; 5-deoxyribose; 5-Methylthio-D-ribose; S-Adenosyl-4-methylthio-2-oxobutanoate; glycolaldehyde; Hydroquinone; Sodium; Biotin; 5-Deoxyadenosine; glycine betaine; KDO(2)-lipid IV(A) with laurate; [ThiS protein].
Boundary reactions, cytosol, both ways: 4,5-dihydroxy-2,3-pentanedione; Produced biomass; 5,6-Dimethylbenzimidazole; Sulfur; Thiocarboxy-[ThiS protein].
Boundary reactions, extracellular space, both ways: 1,5-Diaminopentane; 1-hydroxy S-ibuprofen; 1-hydroxy S-ibuprofen-glucuronide; 1-OH-midazolam-glucuronide; 1-OH-midazolam; 2-Dehydro-3-deoxy-D-gluconate; 2-Demethylmenaquinone 8; 2-hydroxy-atorvastatin-acid / ortho-hydroxy-atorvastatin acid; 2-hydroxy-atorvastatin-acyl-glucuronide; 2-hydroxy-atorvastatin-lactone / ortho-hydroxy-atorvastatin lactone; 2-hydroxy-atorvastatin-lactone-glucuronide; 2-hydroxy-S-ibuprofen; 2-hydroxy S-ibuprofen-glucuronide; 2-Hydroxyphenylacetate; 2-Oxobutanoate; 2-Hydroxycarbamazepine; 2-Hydroxy Carbamazepine Glucuronide; 2-Hydroxymetronidazole; 2-Hydroxymetronidazole Glucuronide; L-dopa; 3-hydroxy S-ibuprofen; 3-hydroxy S-ibuprofen-glucuronide; 3-methoxy-acetaminophen; 3-Hydroxycarbamazepine; 3-Hydroxy Carbamazepine Glucuronide; 3-Hydroxydesloratadine; 3-Hydroxydesloratadine Glucuronide; 3-Hydroxy N-Desethylamiodarone (3-Hydroxy_MDEA) (M8); 3-Hydroxy N-Desethylamiodarone Glucuronide (3-Hydroxy_MDEA_Glc) (M15); 3-Hydroxymorphinan; 3-Hydroxymorphinan O-Glucuronide; 4-Aminobutanoate; 4-Aminobenzoate; 4-Dehydroxytempol; 4-Dehydroxytempol 1-O-Glucuronide; 4-OH-midazolam-glucuronide; 4-Hydroxydiclofenac; 4-Hydroxydiclofenac Glucuronide; 4-Hydroxybenzyl Ketoprofen; 4-Hydroxybenzyl Ketoprofen Glucuronide; 4-Hydroxy Levamisole (M1); 4-Hydroxy Levamisole Glucuronide; 4-Hydroxymethamphetamine; 4-Hydroxymethamphetamine Glucuronide; 4-Hydroxypropanolol; 4-Hydroxypropranolol Glucuronide; 4-Hydroxytriazolam; 4-Hydroxy Triazolam Glucuronide; 4-Hydroxyvoriconazole; 4-Hydroxyvoriconazole Glucuronide; 4-OH-midazolam; 5-Aminosalicylic Acid (Mesalamine); 5-Fluorouracil; 5-Methyltetrahydrofolate; 5-Hydroxy-Sulfapyridine; 5-Hydroxy-Sulfapyridine-O-Glucuronide; 5-hydroxy-fluvastatin; 5-hydroxy-fluvastatin-glucuronide; 6-beta-OH-gliclazide; 6-beta-OH-gliclazide-glucuronide; 6-hydroxy-fluvastatin; 6-hydroxy-fluvastatin-glucuronide; 7-Aminoclonazepam; 7-beta-OH-gliclazide; 7-beta-OH-gliclazide-glucuronide; 7-Dehydrochenodeoxycholate; 3alpha,12alpha-Dihydroxy-7-oxo-5beta-cholanate; 7-hydroxy-Efavirenz; 7-hydroxy-Efavirenz Glucuronide; 8,14-Dihydroxyefavirenz; 8,14-Dihydroxyefavirenz Glucuronide; 8-hydroxy-Efavirenz; 8-hydroxy-Efavirenz Glucuronide; chenodeoxycholate; L-cysteate(1-); N-Hydroxylated Phenacetin; N-Hydroxylated Phenacetin Glucuronide; R-6-Hydroxywarfarin; R-6-Hydroxywarfarin Glucuronate; R-7-Hydroxywarfarin; R-7-Hydroxy Warfarin Glucuronate; R-8-Hydroxywarfarin; R-8-Hydroxywarfarin Glucuronate; S-4-Hydroxywarfarin; S-4-Hydroxywarfarin Glucuronate; S-6-Hydroxywarfarin; S-6-Hydroxywarfarin Glucuronate; Acetate; N-Acetyl-5-Aminosalicylic Acid; Acetyl 4-Aminobenzoylglycine; Acetyl 4-Aminobenzoylglycine Glucuronide; Acetoacetate; Acetaldehyde; N-acetyl-D-glucosamine; N-Acetylisoniazid; acetaminophen/ paracetamol; Acetaminophen Glucuronide; Acetaminophen glucuronide; Adenosine; Adenosylcobalamin; 2-Oxoglutarate; D-alanine; L-alanine; L-alanyl-L-aspartate; L-alanyl-L-glutamine; L-alanyl-L-glutamate; L-alanylglycine; L-alanyl-L-histidine; L-alanyl-L-leucine; L-alanyl-L-threonine; Allantoin; 4-Hydroxyalprazolam; 4-Hydroxyalprazolam Glucuronide; Alpha-Hydroxyalprazolam; Alpha-Hydroxyalprazolam Glucuronide; Desmethylalfentanil (AM14); Desmethylalfentanil Glucuronide (AM14 Glucuronide); AM1c (cyclosporine); AM1c-glucuronide (cyclosporine); N-(4-Hydroxyphenyl)Propanamide (AM5); N-(4-Hydroxyphenyl)Propanamide Glucuronide (AM5 Glucuronide); Desmethylnoralfentanil (AM6); Desmethylnoralfentanil Glucuronide (AM6 Glucuronide); Amiodarone; Carboxylamiodarone (M12); Carboxylamiodarone Glucuronide (M19); Amiodarone Glucuronide (M16); 4-Aminobenzoylglycine; 4-Aminobenzoylglycine Glucuronide; Oxidation Product Of M3 M6; Amantadine M6 Glucuronide; 7-Amino Nitrozepam; L-arabinose; Arbutin; L-arginine; L-asparagine; arsenite; arsenate; L-aspartate; atorvastatin-acid; atorvastatin-acyl-glucuronide / G2; atorvastatin-ether-glucuronide -G1; atorvastatin-lactone; atorvastatin-lactone-ether-glucuronide / G3; (Bis-(P-Hydroxyphenyl)-Pyridyl-2-Methane; Bis-(P-Hydroxy-Phenyl)-Pyridyl-2-Methane Glucuronide; BILR 355; BILR M10; BILR M12; BILR M14.
Boundary reactions, extracellular space, both ways: BILR M15; BILR M16; BILR M7; Bosentan; Bosentan Glucuronide; Biotin; Butyrate; butanesulfonate; benzoate; Benzoic Acid Glucuronide; Benzamide; calcium(2+); S-carboxy ibuprofen; S-carboxy ibuprofen glucuronide; Cob(I)alamin; Cob(II)alamin; Carbamazepine; Carbamazepine Glucuronide; Cadmium; CD6168; CD6168 Glucuronide; L-cysteinylglycine; Chloramphenicol; Chloramphenicol 3-Glucuronide; Choline; Cholate; Citrate; Chloride; Celecoxib; Carboxycelecoxib; Carboxycelecoxib Glucuronide; Celecoxib Glucuronide; Clopidogrel Carboxylic Acid; Clopidogrel Acyl-Beta-D-Glucuronide; Carbon dioxide; Co2+; L-Carnitine; cerivastatin-M1; cerivastatin-M23; cytosine; crotonobetaine; Cu2+; cerivastatin-M1-glucuronide; cerivastatin-M23-glucuronide; Cyanate; Cytidine; Clonazepam; Deaminated Amiodarone (M5); Deaminated Amiodarone Glucuronide (M14); 2-deoxyadenosine; Diclofenac; Diclofenac Acyl Glucuronide; deoxycholic acid; Deoxycytidine; Di-N-Desethylamiodarone (DDEA); Di-N-Desethylamiodarone Glucuronide Conjugate (DDEA_Glc); Desmethylastemizole; Desmethylastemozole Glucuronide; Gemcitabine; 2,2-Difluorodeoxyuridine; glycochenodeoxycholate; Deoxyguanosine; 5,6-Dihydro-5-fluorouracil; 2,3-dihydroxicinnamic acid; 3-(2,3-Dihydroxyphenyl)propanoate; Digoxin; Digoxin 16-Glucuronide; Deoxyinosine; Deleobuvir; Deleobuvir Glucuronide; Dimethylamine; Dimethyl sulfide; Dimethyl sulfoxide; 5-O-Desmethyl Donepezil; 6-O-Desmethyldonepezil; Donepezil Metabolite M11; Donepezil Metabolite M12; Donepezil Metabolite M13; Donepezil Metabolite M14; Donepezil Metabolite M9; Etravarine Dihydroxylated (M4, M5, M6); Etravarine Dihydroxylated Glucuronide; Dihydroxyvoriconazole; Dihydroxyvoriconazole Glucuronide; Dopamine; 2-deoxy-D-ribose; Deoxyuridine; Dextrorphan; Dextrorphan O-Glucuronide; Efavirenz; Efavirenz Glucuronide; Eltrombopag; Eltrombopag Glucuronide (M2); Eltrombopag M3 (Glucuronide Conjugate); Eltrombopag M4 (Glucuronide Conjugate); Estradiol c; 17beta-estradiol 3-glucosiduronic acid; Estriol c; 16-Glucuronide-estriol; Estrone cytosol; estrone 3-glucosiduronic acid; Ethanolamine; ethanesulfonate; Ethanol; Ezetimibe; Ezetimibe Glucuronide; formaldehyde; 5-Fluorocytosine; Fe2+; Fe3+; Ferrichrome; Folate; Formate; D-Fructose; D-Fructuronate; L-Fucose 1-phosphate; Fumarate; fluvastatin; fluvstatin-glucuronide; des-isopropyl-dihydro-fluvastatin-tetranor; des-isopropyl-dihydro-fluvastatin-tetranor-glucuronide; D-Glucose 6-phosphate; D-Galactose; D-Galactarate; D-Galactonate; galactitol; D-Galacturonate; D-Glucosamine; gamma-butyrobetaine; glycocholate; glucuronide-conjugate of 3-methoxy-acetaminophen; D-glucose; D-gluconate; D-glucarate(2-); D-glucuronate; L-glutamine; Galantamine; Galantamine Glucuronide; L-glutamate; Glycine; Glycyl-L-asparagine; Glycyl-L-aspartate; glycine betaine; Glycerol; Glycerol 3-phosphate; glycolate; Gly-Cys; Glycyl-L-glutamine; Glycyl-L-glutamate; Glycylleucine.
Boundary reactions, extracellular space, both ways: Glycyl-L-methionine; Glycylphenylalanine; Glycylproline; Glycyl-L-tyrosine; Gemfibrozil; Gemfibrozil 1-O-Beta-Glucuronide; Gemfibrozil M1 (4-Ring Hydroxylated Metabolite); Gemfibrozil M2 (Benzyl Alcohol Metabolite); Gemfibrozil M3 (Benzoic Acid Metabolite); M3 Glucuronide; M2 Glucuronide; M1 Glucuronide; Guanosine; glucuronide-thiomethyl-acetaminophen conjugate; proton; Hydrogen; Water; Hexadecanoate (n-C16:0); hexanesulfonate; Hg2+; L-histidine; Hesperetin; Hesperetin 3,7-Diglucuronide; Hesperetin 3-O-Glucuronide (Aglycone Of Hesperidin); Hesperetin 3-O-Sulfate; Hesperetin 3-O-Glucuronide 7-Sulfate; Hesperetin 7-O-Glucuronide (Aglycone Of Hesperidin); Hesperetin 7-O-Sulfate; Hesperetin 7-O-Glucuronide 3-Sulfate; Hypoxanthine; ibuprofen-S; ibuprofen acyl glucuronide; L-Idonate; L-isoleucine; Indomethacin; Indomethacin Glucuronide; indole-3-acetate; Indole; Inosine; Indinavir; Indanyl Glucuronide M1; Isethionic acid; Isoniazid; Isosorbide 5-Mononitrate; Isosorbide 5-Mononitrate 2-Beta-D-Glucuronide; potassium; Ketoprofen (2-(3-Benzoylphenyl)Propionic Acid); Ketoprofen Glucuronide; D-lactate; L-lactate; Lactulose; Lactose; L-leucine; Losartan-E3174/ losartan-M6; Losartan; Losartan-N1-glucuronide; Losartan-M4 (glucuronide derivative); Losartan-N2-glucuronide / Losartan-M7; L-lysine; L-malate; Maltose; Maltohexaose; maltotriose; D-Mannose; D-Mannose 6-phosphate; mannotriose (beta-1,4); Midazolam; Midazolam Glucuronide; Midazolam-Glucuronide; Melibiose; methanol; D-Methionine; L-methionine; L-methionyl-L-alanine; L-methionine-R-sulfoxide; L-Methionine Sulfoxide; magnesium; Misonidazole; Misonidazole Glucuronide; Mn2+; D-Mannitol; 3-(n-Morpholino)Propanesulfonic Acid; Menaquinone 7; Menaquinone 8; Morphine; Morphine 3-Glucuronide; Morphine 6-Glucuronide; methanesulfonate; Metronidazole; Metronidazole Beta-D-Glucuronide; Sodium; Nicotinate; Nicotinamide; Nitrosochloramphenicol; Ammonium; NMN; Nitrite; Nitrate; Nisoldipine (M5); Nisoldipine (M5) Glucuronide; Norverapamil; Norverapamil Glucuronide; Nitrazepam, Benzalin, Neozepam; O2; octadecanoate (n-C18:0); O-Desmethylepigalantamine; O-Desmethylepigalantamine Glucuronide; O-Desmethylgalantamine; O-Desmethylgalantamine Glucuronide; Etravarine Monohydroxylated (M1, M2, M3); Etravarine Monohydroxylated Glucuronide (M7); P-Hydroxyphenobarbital; Phenobarbital O-Glucuronide; Ornithine; oxalate(2-); phenylacetate; Lead; p-Cresol; L-phenylalanine; Protoheme; p-hydroxyphenylpropionic acid; 3-(3-Hydroxyphenyl)Propionate Glucuronide; Phenacetin Glucuronide; hydrogenphosphate; Pimelate; (R)-Pantothenate; Propionate; Diphosphate; Phenylpropanoate; L-proline; Probenecid; Probenecid Acyl Beta-D-Glucuronide; Prontosil; Prontosil Glucuronide; Propranolol; Propranolol Glucuronide; Paroxetine Mi; Paroxetine Mii; Paroxetine Mii Glucuronide; Paroxetine Mi Glucuronide; Putrescine; pitavastatin; pitavastatin-glucuronide; pravastatin; pravastatin glucuronide; Pyridoxamine; Pyridoxal; Pyridoxine; R406; Lactam N-Glucuronide Of R406.
Boundary reactions, extracellular space, both ways: R529; Glucuronide R529; R788 (Fostamatinib); Regorafenib; regorafenib-N-ß-glucuronide; Repaglinide; Repaglinide Acyl-Beta-D-Glucuronide; D-ribose; Riboflavin; L-Rhamnose; SKF 104557 (N-Despropyl Ropinirole); SKF 104557 Carbamyl Glucuronide; SKF 96990; SKF 96990 Glucuronide; Hydroxy Ropinirole; SKF 89124 Glucuronide; rosuvastatin; rosuvastatin-glucuronide; Salicin; Sb-611855 (Intermediate Of M3); Sb_Y (Intermediate Of M4); D-glucitol; SCH 488128; SCH 57871; SCH 57871 Glucuronide; selenate; selenite; D-serine; L-serine; Nw 1689 (N-Dealkylated Safinamide); Nw 1689 Acyl Glucuronide; Sulfathiazole; Sulfathiazole Glucuronide; Siroheme; simvastatin-acyl-glucuronide; 2-Sulfamoylacetylphenol; 2-Sulfamoylacetylphenol Glucuronide; simvastatin dihydroxy acid form; SN-38; SN38 glucuronide; sulfate; Spermidine; Sulfinpyrazone; Sulfinpyrazone Glucuronide; Sulfinpyrazone Sulfone; Sulfinpyrazone Sulfone Glucuronide; Sitagliptin; Sitagliptin M3 (Ether Glucuronide Conjugate Of A Hydroxylated Derivative); Sitagliptin M4 (N-Carbomyl Glucuronide Conjugate); Stachyose; Succinate; Sucrose; sulfoacetate; D-Tagaturonate; N-(2-Methyl-3-Chlorophenyl)-Anthranilic Acid; Taurine; taurocholate; taurochenodeoxycholate; Taurodeoxycholic acid; Troglitazone; Troglitazone Glucuronide; 5,6,7,8-Tetrahydrofolate; Thiamin; L-threonine; thiomethyl-sulphoxide-conjugate-acetaminophen; Thymidine; Tolfenamic Acid; Tolfenamic Acid 1A; Tolfenamic Acid 1B; Tolfenamic Acid 1X; Tolfenamic Acid 2; Tolfenamic Acid 2A; Tolfenamic Acid 3; Tolfenamic Acid 4; N-(2-Hydroxymethyl-3-Chlorophenyl)-Anthranilic Acid; N-(2-Hydroxymethyl-3-Chloro-4-Hydroxyphenyl)-Anthranilic Acid; N-(2-Formyl-3-Chlorophenyl) Anthranilic Acid; N-(2-Methyl-3- Chloro-4-Hydroxyphenyl)-Anthranilic Acid; Tolfenamic Acid M4A; N-(2-Methyl-3-Chloro-5-Hydroxyphenyl)-Anthranilic Acid; Tolfenamic Acid M5A; Tolfenamic Acid M5B; N-(2-Carboxy-3-Chlorophenyl)-Anthranilic Acid; N-(2-Methyl-3-Chloro-4-Metoxyphenyl)-Anthranilic Acid; Telmisartan; Telmisartan Glucuronide; trimethylamine; thiomethyl-conjugate-acetaminophen; Trimethylamine N-oxide; Tolcapone; Tolcapone N-Acetyl Amino Metabolite; Tolcapone N-Acetyl Amino Glucuronide; Tolcapone Amine Derivative; Tolcapone Amine Glucuronide; Tolcapone 3-Beta-D-Glucuronide; Tempol 1-O-Glucuronide And 4-O-Glucoside; Tempol 4-O-Glucoside; Tempol 4-O-Glucuronide; Tempol Hydroxylamine; Trehalose; L-tryptophan; thiomethyl-sulphoxide-acetaminophen-glucuronide; thiosulfate(2-); tetradecanoate (n-C14:0); L-tyrosine; uracil; Uridine; L-valine; Xanthine; xanthosine; aldehydo-D-xylose; Zinc.

Genes: ECBCE030MS09_RS17445, WP_001355506.1, ECBCE030MS09_RS21655, ECBCE030MS09_RS22970, ECBCE030MS09_RS04755, ECBCE030MS09_RS12985, WP_001281218.1, ECBCE030MS09_RS05295, WP_000072067.1, ECBCE030MS09_RS08625, WP_000918827.1, ECBCE030MS09_RS05605, ECBCE030MS09_RS05285, ECBCE030MS09_RS05280, ECBCE030MS09_RS12155, ECBCE030MS09_RS08790, ECBCE030MS09_RS08840, WP_000290828.1, ECBCE030MS09_RS29725, ECBCE030MS09_RS03620, ECBCE030MS09_RS01080, ECBCE030MS09_RS04175, ECBCE030MS09_RS20885, ECBCE030MS09_RS18435, ECBCE030MS09_RS07455, ECBCE030MS09_RS14815, ECBCE030MS09_RS23045, ECBCE030MS09_RS07445, ECBCE030MS09_RS07525, ECBCE030MS09_RS10940, ECBCE030MS09_RS08040, ECBCE030MS09_RS07495, ECBCE030MS09_RS11670, ECBCE030MS09_RS07555, ECBCE030MS09_RS08035, ECBCE030MS09_RS03975, ECBCE030MS09_RS18485, ECBCE030MS09_RS20875, ECBCE030MS09_RS07470, ECBCE030MS09_RS07440, WP_001300269.1, ECBCE030MS09_RS07600, ECBCE030MS09_RS29345, WP_000004473.1, ECBCE030MS09_RS15575, ECBCE030MS09_RS07505, ECBCE030MS09_RS07130, ECBCE030MS09_RS22950, ECBCE030MS09_RS06075, ECBCE030MS09_RS07545, ECBCE030MS09_RS0125870, ECBCE030MS09_RS07510, ECBCE030MS09_RS07520, ECBCE030MS09_RS05685, ECBCE030MS09_RS07460, ECBCE030MS09_RS07515, ECBCE030MS09_RS19455, ECBCE030MS09_RS07570, ECBCE030MS09_RS07490, ECBCE030MS09_RS15590, ECBCE030MS09_RS02920, ECBCE030MS09_RS02915, ECBCE030MS09_RS07450, ECBCE030MS09_RS07335, ECBCE030MS09_RS10925, ECBCE030MS09_RS02635, ECBCE030MS09_RS12220, ECBCE030MS09_RS07340, ECBCE030MS09_RS07535, ECBCE030MS09_RS04170, ECBCE030MS09_RS15585, ECBCE030MS09_RS16090, ECBCE030MS09_RS07530, ECBCE030MS09_RS07560, ECBCE030MS09_RS07480, ECBCE030MS09_RS03980, ECBCE030MS09_RS08630, ECBCE030MS09_RS15570, ECBCE030MS09_RS10655, ECBCE030MS09_RS21375, ECBCE030MS09_RS07845, ECBCE030MS09_RS13545, ECBCE030MS09_RS06070, ECBCE030MS09_RS0123920, ECBCE030MS09_RS23745, ECBCE030MS09_RS02925, ECBCE030MS09_RS05680, ECBCE030MS09_RS03985, ECBCE030MS09_RS07475, ECBCE030MS09_RS15580, ECBCE030MS09_RS19270, ECBCE030MS09_RS05275, ECBCE030MS09_RS07850, ECBCE030MS09_RS14755, ECBCE030MS09_RS08140, ECBCE030MS09_RS07485, ECBCE030MS09_RS07550, ECBCE030MS09_RS07465, ECBCE030MS09_RS07500, ECBCE030MS09_RS09760, ECBCE030MS09_RS00760, ECBCE030MS09_RS12500, ECBCE030MS09_RS08675, ECBCE030MS09_RS05270, WP_000239730.1, ECBCE030MS09_RS11405, WP_000437375.1, ECBCE030MS09_RS08620, ECBCE030MS09_RS10935, ECBCE030MS09_RS03970, ECBCE030MS09_RS07565, WP_001416904.1, ECBCE030MS09_RS08120, ECBCE030MS09_RS03965

Subsystem: Exchange/demand reaction